ecCGL1 (tibbdc/ecCGL1): Glutamate metabolism
Organism: Corynebacterium glutamicum ATCC 13032
4 reactions and 4 genes.
The model file names no subsystems; reactions are grouped by the subsystem or pathway that their identifiers have in BiGG, VMH, KEGG or MetaCyc, so a group may be only a fragment of its pathway.

- 2-Oxoglutarate + H+ + NADPH + Ammonium => L-Glutamate + H2O + NADP+ in the cytosol. glutamate dehydrogenase (NADP) (EC 1.4.1.13, 1.4.1.3, 1.4.1.4), encoded by Cgl2079.
- L-Glutamate + H+ => 4-Aminobutanoate + CO2 in the cytosol. Glutamate Decarboxylase (EC 4.1.1.15), no gene assigned.
- L-Glutamine + H2O => L-Glutamate + Ammonium in the cytosol. glutaminase (EC 1.4.1.13, 1.4.7.1, 3.5.1.2), encoded by Cgl2482.
- 2-Oxoglutarate + L-Glutamine + H+ + NADPH => 2 L-Glutamate + NADP+ in the cytosol. glutamate synthase (NADPH) (EC 1.4.1.13), encoded by Cgl0184 and Cgl0185.

Genes: Cgl2079, Cgl2482, Cgl0184, Cgl0185